Thiamine metabolism in Alistipes onderdonkii DSM 19147
Subsystem of AGORA2 Alistipes onderdonkii DSM 19147, a genome-scale metabolic model of Alistipes onderdonkii DSM 19147, version 2.01. It holds 3 reactions and 4 genes.

1. thiamine kinase (TMK), EC 2.7.1.89
   ATP + Thiamin => ADP + proton + Thiamin monophosphate  (cytosol)

2. thiamine-phosphate kinase (TMPK), EC 2.7.4.16
   ATP + Thiamin monophosphate => ADP + Thiamine diphosphate  (cytosol)
   Genes: g.29550.CDS.3107 or g.29550.CDS.2121

3. thiaminase (TMN), EC 3.5.99.2
   Water + Thiamin => 4-Amino-5-hydroxymethyl-2-methylpyrimidine + 4-Methyl-5-(2-hydroxyethyl)-thiazole + proton  (cytosol)
   Genes: g.29550.CDS.2497 or g.29550.CDS.2862

Genes: g.29550.CDS.2497, g.29550.CDS.2862, g.29550.CDS.3107, g.29550.CDS.2121